Path2Models BMID000000141007: genome-scale metabolic model of Bradyrhizobium sp. (strain ORS278)
Generated automatically from KEGG and MetaCyc with the SuBliMinaL Toolbox for the Path2Models project (PMID 24180668). The file also holds 1496 placeholder transport steps without genes, one for each metabolite, which are not listed.

The model has 1434 reactions, 2934 metabolites and 1188 genes. Metabolites by compartment: intracellular 1451, extracellular 1450, biomass 33.
The model assigns no subsystems; reactions are grouped by the KEGG pathway of their KEGG reaction, so a group may be only a fragment of its pathway. Arrows are two-way because the pipeline did not curate directions.

Subsystems (reactions, genes):
- Purine metabolism: 80, 97
- Porphyrin and chlorophyll metabolism: 71, 59
- Arginine and proline metabolism: 49, 71
- Pyrimidine metabolism: 48, 49
- Fatty acid biosynthesis: 43, 33
- Pyruvate metabolism: 41, 73
- Glycolysis / Gluconeogenesis: 40, 58
- Glyoxylate and dicarboxylate metabolism: 38, 74
- Carotenoid biosynthesis: 38, 11
- Glycine, serine and threonine metabolism: 36, 61
- Aminobenzoate degradation: 36, 70
- Methane metabolism: 32, 73
- Amino sugar and nucleotide sugar metabolism: 32, 41
- Carbon fixation pathways in prokaryotes: 32, 86
- Fatty acid degradation: 32, 52
- Cysteine and methionine metabolism: 32, 39
- Phenylalanine, tyrosine and tryptophan biosynthesis: 32, 24
- Benzoate degradation: 31, 57
- Pentose phosphate pathway: 29, 34
- Valine, leucine and isoleucine degradation: 29, 58
- Alanine, aspartate and glutamate metabolism: 29, 30
- Glycerophospholipid metabolism: 28, 25
- Starch and sucrose metabolism: 27, 31
- Butanoate metabolism: 27, 78
- Tyrosine metabolism: 27, 46
- Chlorocyclohexane and chlorobenzene degradation: 27, 25
- Nitrogen metabolism: 26, 33
- Citrate cycle (TCA cycle): 25, 34
- Reactions with no subsystem: 25, 73
- One carbon pool by folate: 25, 16
- Valine, leucine and isoleucine biosynthesis: 24, 27
- Folate biosynthesis: 24, 15
- Carbon fixation in photosynthetic organisms: 23, 33
- Propanoate metabolism: 23, 42
- Phenylalanine metabolism: 23, 56
- Aminoacyl-tRNA biosynthesis: 23, 35
- Galactose metabolism: 22, 20
- Tryptophan metabolism: 21, 45
- Naphthalene degradation: 21, 19
- Fructose and mannose metabolism: 20, 43
- Glutathione metabolism: 20, 51
- Fatty acid elongation: 20, 30
- Limonene and pinene degradation: 20, 38
- Ubiquinone and other terpenoid-quinone biosynthesis: 19, 18
- Nicotinate and nicotinamide metabolism: 19, 19
- Pantothenate and CoA biosynthesis: 18, 26
- Terpenoid backbone biosynthesis: 17, 23
- Histidine metabolism: 17, 32
- Lipopolysaccharide biosynthesis: 17, 14
- Lysine biosynthesis: 16, 20
- Sulfur metabolism: 14, 18
- beta-Alanine metabolism: 14, 27
- Peptidoglycan biosynthesis: 14, 12
- Inositol phosphate metabolism: 12, 11
- Chloroalkane and chloroalkene degradation: 12, 50
- Glycerolipid metabolism: 12, 16
- Toluene degradation: 12, 20
- Cyanoamino acid metabolism: 11, 14
- Biotin metabolism: 11, 21
- Ascorbate and aldarate metabolism: 10, 17
- Biosynthesis of unsaturated fatty acids: 10, 29
- Lysine degradation: 10, 34
- Geraniol degradation: 10, 23
- Polycyclic aromatic hydrocarbon degradation: 10, 23
- Bisphenol degradation: 10, 42
- Riboflavin metabolism: 10, 7
- Pentose and glucuronate interconversions: 9, 14
- Dioxin degradation: 9, 10
- Streptomycin biosynthesis: 9, 16
- Thiamine metabolism: 9, 13
- Vitamin B6 metabolism: 9, 6
- Atrazine degradation: 8, 12
- Styrene degradation: 8, 18
- Selenocompound metabolism: 8, 17
- D-Glutamine and D-glutamate metabolism: 7, 12
- C5-Branched dibasic acid metabolism: 7, 16
- Phosphonate and phosphinate metabolism: 7, 15
- Fluorobenzoate degradation: 6, 11
- Xylene degradation: 6, 10
- Taurine and hypotaurine metabolism: 5, 16
- Tropane, piperidine and pyridine alkaloid biosynthesis: 5, 7
- Synthesis and degradation of ketone bodies: 4, 13
- Caprolactam degradation: 4, 13
- Polyketide sugar unit biosynthesis: 4, 8
- Nitrotoluene degradation: 4, 16
- Lipoic acid metabolism: 4, 2
- Phenylpropanoid biosynthesis: 4, 3
- Glucosinolate biosynthesis: 3, 2
- Isoquinoline alkaloid biosynthesis: 3, 9
- D-Arginine and D-ornithine metabolism: 3, 1
- D-Alanine metabolism: 3, 4
- Arachidonic acid metabolism: 3, 7
- Penicillin and cephalosporin biosynthesis: 2, 6
- Novobiocin biosynthesis: 2, 6
- Ethylbenzene degradation: 2, 14
- Sesquiterpenoid and triterpenoid biosynthesis: 2, 1
- Primary bile acid biosynthesis: 2, 1
- Ether lipid metabolism: 2, 2
- Retinol metabolism: 2, 10
- Benzoxazinoid biosynthesis: 1, 1
- Butirosin and neomycin biosynthesis: 1, 1
- Biosynthesis of vancomycin group antibiotics: 1, 3
- Tetracycline biosynthesis: 1, 4
- Aflatoxin biosynthesis: 1, 4
- Zeatin biosynthesis: 1, 1
- N-Glycan biosynthesis: 1, 2
- Stilbenoid, diarylheptanoid and gingerol biosynthesis: 1, 12
- Biosynthesis of ansamycins: 1, 6

Biomass reaction BIOMASS_REACTION: glycine + L-tyrosine zwitterion + L-aspartate(1-) + L-lysinium(1+) + L-threonine zwitterion + L-isoleucine zwitterion + L-leucine zwitterion + L-valine zwitterion + L-argininium(1+) + L-asparagine zwitterion + glutamate(1-) + L-glutamine zwitterion + L-proline + L-histidine zwitterion + L-alanine zwitterion + L-serine + L-cysteine zwitterion + L-methionine zwitterion + L-phenylalanine + L-tryptophan zwitterion + AMP + GMP(3-) + CMP + UMP(2-) + dAMP + dGMP(2-) + dCMP(2-) + dTMP + glycogen + ATP => ADP + phosphate + biomass